AGORA2 Streptococcus pneumoniae TCH8431 19A: Nucleotide salvage pathway
Organism: Streptococcus pneumoniae TCH8431 19A
4 reactions and 4 genes.

1. Adenine Phosphoribosyltransferase, EC 2.4.2.7, 2.4.2.8
   Adenine + 5-Phospho-alpha-D-ribose 1-diphosphate => AMP + Diphosphate  (cytosol)
   Genes: HMPREF0837_RS08690
   Rhea 16612; KEGG R00190; MetaNetX MNXR95482

2. Guanine Phosphoribosyltransferase, EC 2.4.2.22, 2.4.2.7, 2.4.2.8
   Guanine + 5-Phospho-alpha-D-ribose 1-diphosphate => GMP + Diphosphate  (cytosol)
   Genes: HMPREF0837_RS01510
   Rhea 25427; KEGG R01229; MetaNetX MNXR100409

3. Hypoxanthine Phosphoribosyltransferase (Hypoxanthine), EC 2.4.2.8
   Hypoxanthine + 5-Phospho-alpha-D-ribose 1-diphosphate => IMP + Diphosphate  (cytosol)
   Genes: HMPREF0837_RS01510
   Rhea 17976; KEGG R01132; MetaNetX MNXR100752

4. uracil phosphoribosyltransferase, EC 2.4.2.9
   5-Phospho-alpha-D-ribose 1-diphosphate + uracil => Diphosphate + UMP  (cytosol)
   Genes: (HMPREF0837_RS04950 or HMPREF0837_RS05865) and HMPREF0837_RS05865
   KEGG R00966; MetaNetX MNXR105142